Miscellaneous in Escherichia coli EC1738
Subsystem of AGORA2 Escherichia coli EC1738, a genome-scale metabolic model of Escherichia coli EC1738, version 2.01. It holds 16 reactions and 29 genes.

1. ADP:alpha-D-aldose-1-phosphate adenylyltransferase (AAPAT)
   ADP + beta-L-Aldose 1-phosphate <=> ADP-aldose + phosphate  (cytosol)
   Genes: WP_001090366.1

2. Amide hydrolase (AMDH)
   Amide + H2O <=> R total + Ammonium  (cytosol)
   Genes: WP_001301638.1 or ECEC1738_RS25030

3. cyclic 2,3-diphosphoglycerate synthase (CSDPGS)
   2,3-bisphosphonato-D-glycerate(5-) + ATP + H+ <=> ADP + Cyclic 2,3-bisphospho-D-glycerate + phosphate  (cytosol)
   Genes: WP_001219242.1 or ECEC1738_RS08350

4. D-Glyceraldehyde 3-phosphate phosphatase (GLYALDPP)
   L-arginine + Glyceraldehyde 3-phosphate <=> H+ + L-N2-(2-Carboxyethyl)arginine + phosphate  (cytosol)
   Genes: ECEC1738_RS05780 or WP_000357265.1

5. Carboxylic Acid Dissociation (H2CO3D), EC 4.2.1.1
   CO2 + H2O <=> H+ + Bicarbonate  (cytosol)
   Genes: (WP_000658652.1 or ECEC1738_RS22020 or ECEC1738_RS23430) or WP_000651595.1
   MetaNetX MNXR2856

6. Peptidylproline Cis-Trans-Isomerase (HMR_9492), EC 5.2.1.8
   Peptidylproline-(Omega=0) <=> Peptidylproline-(Omega=180)  (cytosol)
   Genes: WP_000861334.1
   Rhea 16240; KEGG R04273

7. Aminoacyl-tRNA Aminoacylhydrolase (HMR_9522), EC 3.1.1.29
   N-Substituted-Aminoacyl-tRNA + H2O => N-Substituted-Amino-Acid + tRNA  (cytosol)
   Genes: ECEC1738_RS02740
   Rhea 54451; KEGG R04238

8. S-Adenosyl-L-Methionine:2- (3-Carboxy-3-Aminopropyl)-L-Histidine Methyltransferase (HMR_9549), EC 2.1.1.98
   Peptide-2-[3-Carboxy-3-(Methylammonio)Propyl]-L-Histidine + S-Adenosyl-L-homocysteine + H+ <=> Peptide-2-(3-Carboxy-3-Aminopropyl)-L-Histidine + S-Adenosyl-L-methionine  (cytosol)
   Genes: WP_000838077.1 or ECEC1738_RS18460
   Rhea 36422; KEGG R04481

9. alcohol:NAD+ oxidoreductase (OHNADOR)
   2-Hydroxymethylnaphthalene + NAD+ <=> 2-Naphthaldehyde + H+ + NADH  (cytosol)
   Genes: ECEC1738_RS22080 or ECEC1738_RS15210 or ECEC1738_RS03780 or ECEC1738_RS16715 or ECEC1738_RS24650

10. alcohol:NAD+ oxidoreductase (OHOR)
   1-Hydroxymethylnaphthalene + NAD+ <=> 1-Naphthaldehyde + H+ + NADH  (cytosol)
   Genes: ECEC1738_RS24650 or ECEC1738_RS15210 or ECEC1738_RS22080 or ECEC1738_RS03780 or ECEC1738_RS16715

11. Orthophosphoric-monoester phosphohydrolase (alkaline optimum) (OPMEPH)
   H2O + Phosphate monoester <=> H+ + alcohol + phosphate  (cytosol)
   Genes: WP_000114286.1 or WP_000985542.1

12. NAD+:peptide-diphthamide N-(ADP-D-ribosyl)transferase (PDT)
   NAD+ + Peptide diphthamide <=> H+ + Nicotinamide + Peptide N-(ADP-D-ribosyl)diphthamide  (cytosol)
   Genes: WP_000477798.1 or ECEC1738_RS24135

13. primary_alcohol:NAD+ oxidoreductase (POHNADOR)
   Primary alcohol + NAD+ <=> Aldehyde + H+ + NADH  (cytosol)
   Genes: ECEC1738_RS24650 or ECEC1738_RS03780 or ECEC1738_RS16715 or ECEC1738_RS22080 or ECEC1738_RS15210

14. [Acetyl-CoA carboxylase] phosphate phosphohydrolase (PPH)
   [Acetyl-CoA carboxylase] phosphate + H2O <=> [Acetyl-CoA carboxylase] + H+ + phosphate  (cytosol)
   Genes: WP_000057871.1 or WP_000482901.1

15. Peroxidase (Multiple Substrates) (PRDX), EC 1.11.1.21, 1.11.1.6, 1.11.1.7
   Hydrogen peroxide + methanol => formaldehyde + 2 H2O  (cytosol)
   Genes: (ECEC1738_RS25100 or ECEC1738_RS13795 or WP_000488340.1) or ECEC1738_RS25100
   Rhea 30694; KEGG R00602; MetaNetX MNXR103159

16. Secondary_alcohol:NAD+ oxidoreductase (SOHOR)
   Secondary alcohol + NAD+ <=> H+ + Ketone + NADH  (cytosol)
   Genes: ECEC1738_RS24650 or ECEC1738_RS22080 or ECEC1738_RS15210 or ECEC1738_RS03780 or ECEC1738_RS16715

Genes: WP_001090366.1, WP_001301638.1, ECEC1738_RS25030, WP_001219242.1, ECEC1738_RS08350, ECEC1738_RS05780, WP_000357265.1, WP_000658652.1, ECEC1738_RS22020, ECEC1738_RS23430, WP_000651595.1, WP_000861334.1, ECEC1738_RS02740, WP_000838077.1, ECEC1738_RS18460, ECEC1738_RS22080, ECEC1738_RS15210, ECEC1738_RS03780, ECEC1738_RS16715, ECEC1738_RS24650, WP_000114286.1, WP_000985542.1, WP_000477798.1, ECEC1738_RS24135, WP_000057871.1, WP_000482901.1, ECEC1738_RS25100, ECEC1738_RS13795, WP_000488340.1